One subsystem of ecoli_k12-draft (kshitijtandon/fisabio-gapseq-workshop), a genome-scale metabolic model of an organism or community that the file does not name: 10 reactions and 6 genes.

- 3-Hydroxypropanoyl-CoA <-> H2O + Acrylyl-CoA in the cytosol. 3-Hydroxypropionyl-CoA hydro-lyase (EC 4.2.1.17), encoded by (NP_415911.1 or NP_415912.1) and (NP_416843.1 or NP_418288.1).
- H2O + 3-Hydroxypropanoyl-CoA -> 2 H+ + CoA + Hydracrylic acid in the cytosol. rxn02260 (EC 3.1.2.4), encoded by NP_415911.1.
- NAD + Hydracrylic acid <-> H+ + NADH + 3-Oxopropanoate in the cytosol. 3-hydroxypropanoate:NAD+ oxidoreductase (EC 1.1.1.59), encoded by NP_414845.1.
- NAD + CoA + 3-Oxopropanoate -> CO2 + NADH + Acetyl-CoA in the cytosol. 3-Oxopropanoate:NAD+ oxidoreductase (decarboxylating, CoA-acetylating) (EC 1.2.1.18), encoded by NP_415903.4.
- NADP + CoA + 3-Oxopropanoate -> CO2 + NADPH + Acetyl-CoA in the cytosol. 3-Oxopropanoate:NADP+ oxidoreductase (decarboxylating, CoA-acetylating) (EC 1.2.1.18), encoded by NP_415903.4.
- NADP + CoA + 3-Oxopropanoate <-> H+ + NADPH + Malonyl-CoA in the cytosol. 3-oxopropanoate:NADP+ oxidoreductase (CoA-malonylating) (EC 1.2.1.18), encoded by NP_415903.4.
- H2O + 3-Hydroxypropanoyl-CoA -> 2 H+ + CoA + Hydracrylic acid in the cytosol. rxn02261 (EC 3.1.2.4), encoded by NP_415911.1.
- H2O + 3-Hydroxyisobutyryl-CoA -> 2 H+ + CoA + 3-Hydroxyisobutyrate in the cytosol. 3-Hydroxy-2-methylpropanoyl-CoA hydrolase (EC 3.1.2.4), encoded by NP_415911.1.
- H2O + (S)-3-Hydroxyisobutyryl-CoA -> H+ + CoA + 3-Hydroxyisobutyrate in the cytosol. (S)-3-Hydroxyisobutyryl-CoA hydrolase (EC 3.1.2.4), encoded by NP_415911.1.
- H2O + 3-Hydroxyisobutyryl-CoA -> 2 H+ + CoA + (2R)-3-hydroxy-2-methylpropanoate in the cytosol. 3-Hydroxy-2-methylpropanoyl-CoA hydrolase (EC 3.1.2.4), encoded by NP_415911.1.

Subsystem: acrylate degradation